# Teichoic acid biosynthesis - Actinobacillus pleuropneumoniae JL03 (serotype 3)
KEGG pathway apj00552
Organism: Actinobacillus pleuropneumoniae JL03 (serotype 3) (Prokaryotes > Bacteria > other Gammaproteobacteria > Actinobacillus)
Derived from the reference map by orthology, which does not show that the pathway is active here.
Class: Metabolism > Glycan biosynthesis and metabolism

Teichoic acids (TAs) are a class of cell surface glycopolymers found in the cell wall of Gram-positive bacteria. They are anionic polymers consisting of glycerol phosphate (GroP) or ribitol phosphate (RboP) repeat units linked by phosphodiester bonds. There are two types of teichoic acids: wall teichoic acid (WTA), which is attached to peptidoglycan by a disaccharide linkage unit, and lipoteichoic acid (LTA), which is attached to the plasma membrane by the Glc-DAG anchor. The repat units of both WTA and LTA may further be modified by glycosyl residues and/or D-alanine esters, generating structural variations.

## Reactions
UDP-N-acetyl-D-glucosamine + di-trans,poly-cis-Undecaprenyl phosphate => N-Acetyl-alpha-D-glucosaminyl-diphospho-ditrans,octacis-undecaprenol. UDP-N-acetyl-D-glucosamine + di-trans,poly-cis-Undecaprenyl phosphate <=> N-Acetyl-alpha-D-glucosaminyl-diphospho-ditrans,octacis-undecaprenol + UMP (R12859, EC 2.7.8.33). Catalysed by UDP-GlcNAc:undecaprenyl-phosphate/decaprenyl-phosphate GlcNAc-1-phosphate transferase: wecA (APJL_1582).
CDP-glycerol + 4-O-[(2R)-1-Glycerophospho]-N-acetyl-beta-D-mannosaminyl-(1->4)-N-acetyl-alpha-D-glucosaminyl-diphospho-ditrans,octacis-undecaprenol => PolyGroP-WTA. n CDP-glycerol + 4-O-[(2R)-1-Glycerophospho]-N-acetyl-beta-D-mannosaminyl-(1->4)-N-acetyl-alpha-D-glucosaminyl-diphospho-ditrans,octacis-undecaprenol <=> n CMP + PolyGroP-WTA (R12861, EC 2.7.8.12). Catalysed by CDP-glycerol glycerophosphotransferase: cps3D (APJL_1611).
CDP-ribitol + Und-PP-GlcNAc-ManNAc-GroP-RboP => PolyRboP-WTA. n CDP-ribitol + Und-PP-GlcNAc-ManNAc-GroP-RboP <=> n CMP + PolyRboP-WTA (R12865, EC 2.7.8.47). Catalysed by CDP-ribitol ribitolphosphotransferase / teichoic acid ribitol-phosphate polymerase: cps3A (APJL_1614).
(GlcNAc)1 (Gro)2 (ManNAc)1 (P)2 (PP-Und)1 + CDP-ribitol => (GlcNAc)1 (Gro)2 (ManNAc)1 (Rib-ol)1 (*)1 (P)3 (PP-Und)1. n CDP-ribitol + G13172 <=> n CMP + G13173 (R12869, EC 2.7.8.14). Catalysed by CDP-ribitol ribitolphosphotransferase / teichoic acid ribitol-phosphate polymerase: cps3A.
